Model Exported from COBRA Toolbox (hongzhonglu/yeast_GEM_multi_omics_analysis): Glycerophospholipid metabolism
Organism: Saccharomyces cerevisiae S288C
109 reactions and 19 genes.

1. glycerol-3-phosphate dehydrogenase (NAD)
   dihydroxyacetone phosphate + H+ + NADH => glycerol 3-phosphate + NAD  (cytoplasm)
   Genes: GPD1 or GPD2

2. glycerol-3-phosphate dehydrogenase (NAD)
   dihydroxyacetone phosphate + H+ + NADH => glycerol 3-phosphate + NAD  (cytoplasm)
   Genes: GPD2

3. CDP-diacylglycerol synthase (1-16:0, 2-16:1), mitochondrial membrane
   phosphatidate (1-16:0, 2-16:1) + CTP + H+ <=> diphosphate + CDP-diacylglycerol (1-16:0, 2-16:1)  (cytoplasm)
   Genes: CDS1

4. PS synthase (1-18:1, 2-16:1), ER membrane
   CDP-diacylglycerol (1-18:1, 2-16:1) + L-serine => 2 H+ + CMP + phosphatidyl-L-serine (1-18:1, 2-16:1)  (cytoplasm)
   Genes: CHO1
   Note: model.S(1281,1141) curated (PR #222)

5. PS synthase (1-16:1, 2-18:1), ER membrane
   CDP-diacylglycerol (1-16:1, 2-18:1) + L-serine => 2 H+ + CMP + phosphatidyl-L-serine (1-16:1, 2-18:1)  (cytoplasm)
   Genes: CHO1
   Note: model.S(1281,1143) curated (PR #222)

6. PS synthase (1-18:0, 2-18:1), ER membrane
   CDP-diacylglycerol (1-18:0, 2-18:1) + L-serine => 2 H+ + CMP + phosphatidyl-L-serine (1-18:0, 2-18:1)  (cytoplasm)
   Genes: CHO1
   Note: model.S(1281,1144) curated (PR #222)

7. PS decarboxylase (1-16:0, 2-16:1), mitochondrial membrane
   phosphatidyl-L-serine (1-16:0, 2-16:1) => CO2 + phosphatidylethanolamine (1-16:0, 2-16:1)  (cytoplasm)
   Genes: PSD1
   Note: model.S(1588,1156) curated (PR #222)

8. PS decarboxylase (1-16:1, 2-16:1), mitochondrial membrane
   phosphatidyl-L-serine (1-16:1, 2-16:1) => CO2 + phosphatidylethanolamine (1-16:1, 2-16:1)  (cytoplasm)
   Genes: PSD1
   Note: model.S(1588,1157) curated (PR #222)

9. PS decarboxylase (1-18:0, 2-16:1), mitochondrial membrane
   phosphatidyl-L-serine (1-18:0, 2-16:1) => CO2 + phosphatidylethanolamine (1-18:0, 2-16:1)  (cytoplasm)
   Genes: PSD1
   Note: model.S(1588,1158) curated (PR #222)

10. PS decarboxylase (1-18:1, 2-16:1), mitochondrial membrane
   phosphatidyl-L-serine (1-18:1, 2-16:1) => CO2 + phosphatidylethanolamine (1-18:1, 2-16:1)  (cytoplasm)
   Genes: PSD1
   Note: model.S(1588,1159) curated (PR #222)

11. PS decarboxylase (1-16:0, 2-18:1), mitochondrial membrane
   phosphatidyl-L-serine (1-16:0, 2-18:1) => CO2 + phosphatidylethanolamine (1-16:0, 2-18:1)  (cytoplasm)
   Genes: PSD1
   Note: model.S(1588,1160) curated (PR #222)

12. PS decarboxylase (1-16:1, 2-18:1), mitochondrial membrane
   phosphatidyl-L-serine (1-16:1, 2-18:1) => CO2 + phosphatidylethanolamine (1-16:1, 2-18:1)  (cytoplasm)
   Genes: PSD1
   Note: model.S(1588,1161) curated (PR #222)

13. PS decarboxylase (1-18:0, 2-18:1), mitochondrial membrane
   phosphatidyl-L-serine (1-18:0, 2-18:1) => CO2 + phosphatidylethanolamine (1-18:0, 2-18:1)  (cytoplasm)
   Genes: PSD1
   Note: model.S(1588,1162) curated (PR #222)

14. PS decarboxylase (1-18:1, 2-18:1), mitochondrial membrane
   phosphatidyl-L-serine (1-18:1, 2-18:1) => CO2 + phosphatidylethanolamine (1-18:1, 2-18:1)  (cytoplasm)
   Genes: PSD1
   Note: model.S(1588,1163) curated (PR #222)

15. PE methyltransferase (1-16:0, 2-16:1), ER membrane
   phosphatidylethanolamine (1-16:0, 2-16:1) + S-adenosyl-L-methionine => H+ + S-adenosyl-L-homocysteine + phosphatidyl-N-methylethanolamine (1-16:0, 2-16:1)  (cytoplasm)
   Genes: CHO2 or OPI3

16. phosphatidyl-N-methylethanolamine methyltransferase (1-16:0, 2-16:1), ER membrane
   S-adenosyl-L-methionine + phosphatidyl-N-methylethanolamine (1-16:0, 2-16:1) => H+ + S-adenosyl-L-homocysteine + phosphatidyl-N,N-dimethylethanolamine (1-16:0, 2-16:1)  (cytoplasm)
   Genes: OPI3

17. phosphatidyl-N,N-dimethylethanolamine methyltransferase (1-16:0, 2-16:1), ER membrane
   S-adenosyl-L-methionine + phosphatidyl-N,N-dimethylethanolamine (1-16:0, 2-16:1) => H+ + S-adenosyl-L-homocysteine + phosphatidylcholine (1-16:0, 2-16:1)  (cytoplasm)
   Genes: OPI3

18. PE methyltransferase (1-16:1, 2-16:1), ER membrane
   S-adenosyl-L-methionine + phosphatidylethanolamine (1-16:1, 2-16:1) => H+ + S-adenosyl-L-homocysteine + phosphatidyl-N-methylethanolamine (1-16:1, 2-16:1)  (cytoplasm)
   Genes: CHO2 or OPI3

19. phosphatidyl-N-methylethanolamine methyltransferase (1-16:1, 2-16:1), ER membrane
   S-adenosyl-L-methionine + phosphatidyl-N-methylethanolamine (1-16:1, 2-16:1) => H+ + S-adenosyl-L-homocysteine + phosphatidyl-N,N-dimethylethanolamine (1-16:1, 2-16:1)  (cytoplasm)
   Genes: OPI3

20. phosphatidyl-N,N-dimethylethanolamine methyltransferase (1-16:1, 2-16:1), ER membrane
   S-adenosyl-L-methionine + phosphatidyl-N,N-dimethylethanolamine (1-16:1, 2-16:1) => H+ + S-adenosyl-L-homocysteine + phosphatidylcholine (1-16:1, 2-16:1)  (cytoplasm)
   Genes: OPI3

21. PE methyltransferase (1-18:0, 2-16:1), ER membrane
   S-adenosyl-L-methionine + phosphatidylethanolamine (1-18:0, 2-16:1) => H+ + S-adenosyl-L-homocysteine + phosphatidyl-N-methylethanolamine (1-18:0, 2-16:1)  (cytoplasm)
   Genes: CHO2 or OPI3

22. phosphatidyl-N-methylethanolamine methyltransferase (1-18:0, 2-16:1), ER membrane
   S-adenosyl-L-methionine + phosphatidyl-N-methylethanolamine (1-18:0, 2-16:1) => H+ + S-adenosyl-L-homocysteine + phosphatidyl-N,N-dimethylethanolamine (1-18:0, 2-16:1)  (cytoplasm)
   Genes: OPI3

23. phosphatidyl-N,N-dimethylethanolamine methyltransferase (1-18:0, 2-16:1), ER membrane
   S-adenosyl-L-methionine + phosphatidyl-N,N-dimethylethanolamine (1-18:0, 2-16:1) => H+ + S-adenosyl-L-homocysteine + phosphatidylcholine (1-18:0, 2-16:1)  (cytoplasm)
   Genes: OPI3

24. PE methyltransferase (1-18:1, 2-16:1), ER membrane
   S-adenosyl-L-methionine + phosphatidylethanolamine (1-18:1, 2-16:1) => H+ + S-adenosyl-L-homocysteine + phosphatidyl-N-methylethanolamine (1-18:1, 2-16:1)  (cytoplasm)
   Genes: CHO2 or OPI3

25. phosphatidyl-N-methylethanolamine methyltransferase (1-18:1, 2-16:1), ER membrane
   S-adenosyl-L-methionine + phosphatidyl-N-methylethanolamine (1-18:1, 2-16:1) => H+ + S-adenosyl-L-homocysteine + phosphatidyl-N,N-dimethylethanolamine (1-18:1, 2-16:1)  (cytoplasm)
   Genes: OPI3

26. phosphatidyl-N,N-dimethylethanolamine methyltransferase (1-18:1, 2-16:1), ER membrane
   S-adenosyl-L-methionine + phosphatidyl-N,N-dimethylethanolamine (1-18:1, 2-16:1) => H+ + S-adenosyl-L-homocysteine + phosphatidylcholine (1-18:1, 2-16:1)  (cytoplasm)
   Genes: OPI3

27. PE methyltransferase (1-16:0, 2-18:1), ER membrane
   S-adenosyl-L-methionine + phosphatidylethanolamine (1-16:0, 2-18:1) => H+ + S-adenosyl-L-homocysteine + phosphatidyl-N-methylethanolamine (1-16:0, 2-18:1)  (cytoplasm)
   Genes: CHO2 or OPI3

28. phosphatidyl-N-methylethanolamine methyltransferase (1-16:0, 2-18:1), ER membrane
   S-adenosyl-L-methionine + phosphatidyl-N-methylethanolamine (1-16:0, 2-18:1) => H+ + S-adenosyl-L-homocysteine + phosphatidyl-N,N-dimethylethanolamine (1-16:0, 2-18:1)  (cytoplasm)
   Genes: OPI3

29. phosphatidyl-N,N-dimethylethanolamine methyltransferase (1-16:0, 2-18:1), ER membrane
   S-adenosyl-L-methionine + phosphatidyl-N,N-dimethylethanolamine (1-16:0, 2-18:1) => H+ + S-adenosyl-L-homocysteine + phosphatidylcholine (1-16:0, 2-18:1)  (cytoplasm)
   Genes: OPI3

30. PE methyltransferase (1-16:1, 2-18:1), ER membrane
   S-adenosyl-L-methionine + phosphatidylethanolamine (1-16:1, 2-18:1) => H+ + S-adenosyl-L-homocysteine + phosphatidyl-N-methylethanolamine (1-16:1, 2-18:1)  (cytoplasm)
   Genes: CHO2 or OPI3

31. phosphatidyl-N-methylethanolamine methyltransferase (1-16:1, 2-18:1), ER membrane
   S-adenosyl-L-methionine + phosphatidyl-N-methylethanolamine (1-16:1, 2-18:1) => H+ + S-adenosyl-L-homocysteine + phosphatidyl-N,N-dimethylethanolamine (1-16:1, 2-18:1)  (cytoplasm)
   Genes: OPI3

32. phosphatidyl-N,N-dimethylethanolamine methyltransferase (1-16:1, 2-18:1), ER membrane
   S-adenosyl-L-methionine + phosphatidyl-N,N-dimethylethanolamine (1-16:1, 2-18:1) => H+ + S-adenosyl-L-homocysteine + phosphatidylcholine (1-16:1, 2-18:1)  (cytoplasm)
   Genes: OPI3

33. PE methyltransferase (1-18:0, 2-18:1), ER membrane
   S-adenosyl-L-methionine + phosphatidylethanolamine (1-18:0, 2-18:1) => H+ + S-adenosyl-L-homocysteine + phosphatidyl-N-methylethanolamine (1-18:0, 2-18:1)  (cytoplasm)
   Genes: CHO2 or OPI3

34. phosphatidyl-N-methylethanolamine methyltransferase (1-18:0, 2-18:1), ER membrane
   S-adenosyl-L-methionine + phosphatidyl-N-methylethanolamine (1-18:0, 2-18:1) => H+ + S-adenosyl-L-homocysteine + phosphatidyl-N,N-dimethylethanolamine (1-18:0, 2-18:1)  (cytoplasm)
   Genes: OPI3

35. phosphatidyl-N,N-dimethylethanolamine methyltransferase (1-18:0, 2-18:1), ER membrane
   S-adenosyl-L-methionine + phosphatidyl-N,N-dimethylethanolamine (1-18:0, 2-18:1) => H+ + S-adenosyl-L-homocysteine + phosphatidylcholine (1-18:0, 2-18:1)  (cytoplasm)
   Genes: OPI3

36. PE methyltransferase (1-18:1, 2-18:1), ER membrane
   S-adenosyl-L-methionine + phosphatidylethanolamine (1-18:1, 2-18:1) => H+ + S-adenosyl-L-homocysteine + phosphatidyl-N-methylethanolamine (1-18:1, 2-18:1)  (cytoplasm)
   Genes: CHO2 or OPI3

37. phosphatidyl-N-methylethanolamine methyltransferase (1-18:1, 2-18:1), ER membrane
   S-adenosyl-L-methionine + phosphatidyl-N-methylethanolamine (1-18:1, 2-18:1) => H+ + S-adenosyl-L-homocysteine + phosphatidyl-N,N-dimethylethanolamine (1-18:1, 2-18:1)  (cytoplasm)
   Genes: OPI3

38. phosphatidyl-N,N-dimethylethanolamine methyltransferase (1-18:1, 2-18:1), ER membrane
   S-adenosyl-L-methionine + phosphatidyl-N,N-dimethylethanolamine (1-18:1, 2-18:1) => H+ + S-adenosyl-L-homocysteine + phosphatidylcholine (1-18:1, 2-18:1)  (cytoplasm)
   Genes: OPI3

39. DAG kinase (1-16:0, 2-16:1), ER membrane
   H+ + diglyceride (1-16:0, 2-16:1) + CTP => phosphatidate (1-16:0, 2-16:1) + CDP  (cytoplasm)
   Genes: DGK1
   Note: model.S(1281,1204) curated (PR #222)

40. CDP-diacylglycerol synthase (1-16:0, 2-16:1), ER membrane
   H+ + phosphatidate (1-16:0, 2-16:1) + CTP <=> diphosphate + CDP-diacylglycerol (1-16:0, 2-16:1)  (cytoplasm)
   Genes: CDS1

41. PS synthase (1-16:0, 2-16:1), ER membrane
   CDP-diacylglycerol (1-16:0, 2-16:1) + L-serine => 2 H+ + CMP + phosphatidyl-L-serine (1-16:0, 2-16:1)  (cytoplasm)
   Genes: CHO1
   Note: model.S(1281,1138) curated (PR #222)

42. DAG kinase (1-16:1, 2-16:1), ER membrane
   H+ + diglyceride (1-16:1, 2-16:1) + CTP => phosphatidate (1-16:1, 2-16:1) + CDP  (cytoplasm)
   Genes: DGK1
   Note: model.S(1281,1205) curated (PR #222)

43. CDP-diacylglycerol synthase (1-16:1, 2-16:1), ER membrane
   H+ + phosphatidate (1-16:1, 2-16:1) + CTP <=> diphosphate + CDP-diacylglycerol (1-16:1, 2-16:1)  (cytoplasm)
   Genes: CDS1

44. PS synthase (1-16:1, 2-16:1), ER membrane
   CDP-diacylglycerol (1-16:1, 2-16:1) + L-serine => 2 H+ + CMP + phosphatidyl-L-serine (1-16:1, 2-16:1)  (cytoplasm)
   Genes: CHO1
   Note: model.S(1281,1139) curated (PR #222)

45. DAG kinase (1-18:0, 2-16:1), ER membrane
   H+ + diglyceride (1-18:0, 2-16:1) + CTP => phosphatidate (1-18:0, 2-16:1) + CDP  (cytoplasm)
   Genes: DGK1
   Note: model.S(1281,1206) curated (PR #222)

46. CDP-diacylglycerol synthase (1-18:0, 2-16:1), ER membrane
   H+ + phosphatidate (1-18:0, 2-16:1) + CTP <=> diphosphate + CDP-diacylglycerol (1-18:0, 2-16:1)  (cytoplasm)
   Genes: CDS1

47. PS synthase (1-18:0, 2-16:1), ER membrane
   CDP-diacylglycerol (1-18:0, 2-16:1) + L-serine => 2 H+ + CMP + phosphatidyl-L-serine (1-18:0, 2-16:1)  (cytoplasm)
   Genes: CHO1
   Note: model.S(1281,1140) curated (PR #222)

48. DAG kinase (1-18:1, 2-16:1), ER membrane
   H+ + diglyceride (1-18:1, 2-16:1) + CTP => phosphatidate (1-18:1, 2-16:1) + CDP  (cytoplasm)
   Genes: DGK1
   Note: model.S(1281,1207) curated (PR #222)

49. DAG kinase (1-16:0, 2-18:1), ER membrane
   H+ + diglyceride (1-16:0, 2-18:1) + CTP => phosphatidate (1-16:0, 2-18:1) + CDP  (cytoplasm)
   Genes: DGK1
   Note: model.S(1281,1208) curated (PR #222)

50. CDP-diacylglycerol synthase (1-16:0, 2-18:1), ER membrane
   H+ + phosphatidate (1-16:0, 2-18:1) + CTP <=> diphosphate + CDP-diacylglycerol (1-16:0, 2-18:1)  (cytoplasm)
   Genes: CDS1

51. PS synthase (1-16:0, 2-18:1), ER membrane
   CDP-diacylglycerol (1-16:0, 2-18:1) + L-serine => 2 H+ + CMP + phosphatidyl-L-serine (1-16:0, 2-18:1)  (cytoplasm)
   Genes: CHO1
   Note: model.S(1281,1142) curated (PR #222)

52. DAG kinase (1-16:1, 2-18:1), ER membrane
   H+ + diglyceride (1-16:1, 2-18:1) + CTP => phosphatidate (1-16:1, 2-18:1) + CDP  (cytoplasm)
   Genes: DGK1
   Note: model.S(1281,1209) curated (PR #222)

53. DAG kinase (1-18:0, 2-18:1), ER membrane
   H+ + diglyceride (1-18:0, 2-18:1) + CTP => phosphatidate (1-18:0, 2-18:1) + CDP  (cytoplasm)
   Genes: DGK1
   Note: model.S(1281,1210) curated (PR #222)

54. DAG kinase (1-18:1, 2-18:1), ER membrane
   H+ + diglyceride (1-18:1, 2-18:1) + CTP => phosphatidate (1-18:1, 2-18:1) + CDP  (cytoplasm)
   Genes: DGK1
   Note: model.S(1281,1211) curated (PR #222)

55. CDP-diacylglycerol synthase (1-18:1, 2-18:1), ER membrane
   H+ + phosphatidate (1-18:1, 2-18:1) + CTP <=> diphosphate + CDP-diacylglycerol (1-18:1, 2-18:1)  (cytoplasm)
   Genes: CDS1

56. PS synthase (1-18:1, 2-18:1), ER membrane
   CDP-diacylglycerol (1-18:1, 2-18:1) + L-serine => 2 H+ + CMP + phosphatidyl-L-serine (1-18:1, 2-18:1)  (cytoplasm)
   Genes: CHO1
   Note: model.S(1281,1145) curated (PR #222)

57. cholinephosphotransferase (1-16:0, 2-16:1), ER membrane
   diglyceride (1-16:0, 2-16:1) + CDP-choline => H+ + CMP + phosphatidylcholine (1-16:0, 2-16:1)  (cytoplasm)
   Genes: EPT1 or CPT1

58. cholinephosphotransferase (1-16:1, 2-16:1), ER membrane
   diglyceride (1-16:1, 2-16:1) + CDP-choline => H+ + CMP + phosphatidylcholine (1-16:1, 2-16:1)  (cytoplasm)
   Genes: EPT1 or CPT1

59. cholinephosphotransferase (1-18:0, 2-16:1), ER membrane
   diglyceride (1-18:0, 2-16:1) + CDP-choline => H+ + CMP + phosphatidylcholine (1-18:0, 2-16:1)  (cytoplasm)
   Genes: EPT1 or CPT1

60. cholinephosphotransferase (1-18:1, 2-16:1), ER membrane
   diglyceride (1-18:1, 2-16:1) + CDP-choline => H+ + CMP + phosphatidylcholine (1-18:1, 2-16:1)  (cytoplasm)
   Genes: EPT1 or CPT1

61. cholinephosphotransferase (1-16:0, 2-18:1), ER membrane
   diglyceride (1-16:0, 2-18:1) + CDP-choline => H+ + CMP + phosphatidylcholine (1-16:0, 2-18:1)  (cytoplasm)
   Genes: EPT1 or CPT1

62. cholinephosphotransferase (1-16:1, 2-18:1), ER membrane
   diglyceride (1-16:1, 2-18:1) + CDP-choline => H+ + CMP + phosphatidylcholine (1-16:1, 2-18:1)  (cytoplasm)
   Genes: EPT1 or CPT1

63. cholinephosphotransferase (1-18:0, 2-18:1), ER membrane
   diglyceride (1-18:0, 2-18:1) + CDP-choline => H+ + CMP + phosphatidylcholine (1-18:0, 2-18:1)  (cytoplasm)
   Genes: EPT1 or CPT1

64. cholinephosphotransferase (1-18:1, 2-18:1), ER membrane
   diglyceride (1-18:1, 2-18:1) + CDP-choline => H+ + CMP + phosphatidylcholine (1-18:1, 2-18:1)  (cytoplasm)
   Genes: EPT1 or CPT1

65. CL synthase (1-18:0, 2-16:1, 3-16:0, 4-16:1), mitochondrial membrane
   CDP-diacylglycerol (1-18:0, 2-16:1) + phosphatidylglycerol (1-16:0, 2-16:1) => 2 H+ + CMP + cardiolipin (1-18:0, 2-16:1, 3-16:0, 4-16:1)  (cytoplasm)
   Genes: CRD1
   Note: model.S(1588,1252) curated (PR #222)

66. CL (1-18:0, 2-16:1, 3-16:0, 4-16:1) phospholipase (3-position), mitochondrial membrane
   H2O + cardiolipin (1-18:0, 2-16:1, 3-16:0, 4-16:1) => H+ + palmitate + monolysocardiolipin (1-18:0, 2-16:1, 4-16:1)  (cytoplasm)
   Genes: CLD1

67. CL (1-16:0, 2-18:1, 3-18:0, 4-16:1) phospholipase (1-position), mitochondrial membrane
   H2O + cardiolipin (1-16:0, 2-18:1, 3-18:0, 4-16:1) => H+ + palmitate + monolysocardiolipin (2-18:1, 3-18:0, 4-16:1)  (cytoplasm)
   Genes: CLD1

68. MLCL (2-18:1, 3-18:0, 4-16:1):PC (1-18:1, 2-16:1) acyltransferase, mitochondrial membrane
   monolysocardiolipin (2-18:1, 3-18:0, 4-16:1) + phosphatidylcholine (1-18:1, 2-16:1) <=> cardiolipin (1-16:1, 2-18:1, 3-18:0, 4-16:1) + 1-acylglycerophosphocholine (18:1)  (cytoplasm)
   Genes: TAZ1

69. CL (1-16:1, 2-18:1, 3-18:0, 4-16:1) phospholipase (3-position), mitochondrial membrane
   H2O + cardiolipin (1-16:1, 2-18:1, 3-18:0, 4-16:1) => H+ + stearate + monolysocardiolipin (1-16:1, 2-18:1, 4-16:1)  (cytoplasm)
   Genes: CLD1

70. MLCL (1-16:1, 2-18:1, 4-16:1):PC (1-18:1, 2-16:1) acyltransferase, mitochondrial membrane
   monolysocardiolipin (1-16:1, 2-18:1, 4-16:1) + phosphatidylcholine (1-18:1, 2-16:1) <=> cardiolipin (1-16:1, 2-18:1, 3-16:1, 4-16:1) + 1-acylglycerophosphocholine (18:1)  (cytoplasm)
   Genes: TAZ1

71. MLCL (2-16:1, 3-16:0, 4-16:1):PC (1-18:1, 2-16:1) acyltransferase, mitochondrial membrane
   monolysocardiolipin (2-16:1, 3-16:0, 4-16:1) + phosphatidylcholine (1-18:1, 2-16:1) <=> cardiolipin (1-16:1, 2-16:1, 3-16:0, 4-16:1) + 1-acylglycerophosphocholine (18:1)  (cytoplasm)
   Genes: TAZ1

72. CL (1-16:1, 2-16:1, 3-16:0, 4-16:1) phospholipase (3-position), mitochondrial membrane
   H2O + cardiolipin (1-16:1, 2-16:1, 3-16:0, 4-16:1) => H+ + palmitate + monolysocardiolipin (1-16:1, 2-16:1, 4-16:1)  (cytoplasm)
   Genes: CLD1

73. MLCL (2-16:1, 3-16:0, 4-16:1):PC (1-18:1, 2-18:1) acyltransferase, mitochondrial membrane
   monolysocardiolipin (2-16:1, 3-16:0, 4-16:1) + phosphatidylcholine (1-18:1, 2-18:1) <=> cardiolipin (1-18:1, 2-16:1, 3-16:0, 4-16:1) + 1-acylglycerophosphocholine (18:1)  (cytoplasm)
   Genes: TAZ1

74. MLCL (2-16:1, 3-16:1, 4-16:1):PC (1-18:1, 2-16:1) acyltransferase, mitochondrial membrane
   monolysocardiolipin (2-16:1, 3-16:1, 4-16:1) + phosphatidylcholine (1-18:1, 2-16:1) <=> cardiolipin (1-16:1, 2-16:1, 3-16:1, 4-16:1) + 1-acylglycerophosphocholine (18:1)  (cytoplasm)
   Genes: TAZ1

75. MLCL (1-18:1, 2-16:1, 4-18:1):PC (1-18:1, 2-16:1) acyltransferase, mitochondrial membrane
   monolysocardiolipin (1-18:1, 2-16:1, 4-18:1) + phosphatidylcholine (1-18:1, 2-16:1) <=> cardiolipin (1-18:1, 2-16:1, 3-16:1, 4-18:1) + 1-acylglycerophosphocholine (18:1)  (cytoplasm)
   Genes: TAZ1

76. MLCL (2-16:1, 3-16:1, 4-18:1):PC (1-16:0, 2-18:1) acyltransferase, mitochondrial membrane
   monolysocardiolipin (2-16:1, 3-16:1, 4-18:1) + phosphatidylcholine (1-16:0, 2-18:1) <=> cardiolipin (1-18:1, 2-16:1, 3-16:1, 4-18:1) + 1-acylglycerophosphocholine (16:0)  (cytoplasm)
   Genes: TAZ1

77. lysoPC acyltransferase (1-16:0, 2-16:1), mitochondrial membrane
   1-acylglycerophosphocholine (16:0) + palmitoleoyl-CoA(4-) => phosphatidylcholine (1-16:0, 2-16:1) + CoA  (cytoplasm)

78. lysoPC acyltransferase (1-16:0, 2-18:1), mitochondrial membrane
   1-acylglycerophosphocholine (16:0) + oleoyl-CoA => phosphatidylcholine (1-16:0, 2-18:1) + CoA  (cytoplasm)

79. lysoPC acyltransferase (1-18:1, 2-16:1), mitochondrial membrane
   1-acylglycerophosphocholine (18:1) + palmitoleoyl-CoA(4-) => phosphatidylcholine (1-18:1, 2-16:1) + CoA  (cytoplasm)

80. lysoPC acyltransferase (1-18:1, 2-18:1), mitochondrial membrane
   1-acylglycerophosphocholine (18:1) + oleoyl-CoA => phosphatidylcholine (1-18:1, 2-18:1) + CoA  (cytoplasm)

81. CL (1-16:0, 2-16:1, 3-18:0, 4-16:1) phospholipase (3-position), mitochondrial membrane
   H2O + cardiolipin (1-16:0, 2-16:1, 3-18:0, 4-16:1) => H+ + stearate + monolysocardiolipin (1-16:0, 2-16:1, 4-16:1)  (cytoplasm)
   Genes: CLD1

82. CL (1-18:1, 2-16:1, 3-16:0, 4-18:1) phospholipase (3-position), mitochondrial membrane
   H2O + cardiolipin (1-18:1, 2-16:1, 3-16:0, 4-18:1) => H+ + palmitate + monolysocardiolipin (1-18:1, 2-16:1, 4-18:1)  (cytoplasm)
   Genes: CLD1

83. CL (1-16:1, 2-18:1, 3-16:0, 4-16:1) phospholipase (3-position), mitochondrial membrane
   H2O + cardiolipin (1-16:1, 2-18:1, 3-16:0, 4-16:1) => H+ + palmitate + monolysocardiolipin (1-16:1, 2-18:1, 4-16:1)  (cytoplasm)
   Genes: CLD1

84. LPC phospholipase B (16:1), ER membrane
   H2O + 1-acylglycerophosphocholine (16:1) => H+ + palmitoleate + sn-glycero-3-phosphocholine  (cytoplasm)
   Genes: NTE1

85. PI phospholipase B (1-16:0, 2-18:1), cell envelope
   1-phosphatidyl-1D-myo-inositol (1-16:0, 2-18:1) + H2O => H+ + oleate + 1-acylglycerophosphoinositol (16:0)  (cytoplasm)
   Genes: PLB3

86. LPI phospholipase B (16:0), cell envelope
   H2O + 1-acylglycerophosphoinositol (16:0) => 2 H+ + palmitate + 1-(sn-glycero-3-phospho)-1D-myo-inositol  (cytoplasm)
   Genes: PLB3
   Note: model.S(600,1752) curated (PR #222)

87. PI phospholipase B (1-18:1, 2-18:1), cell envelope
   1-phosphatidyl-1D-myo-inositol (1-18:1, 2-18:1) + H2O => H+ + oleate + 1-acylglycerophosphoinositol (18:1)  (cytoplasm)
   Genes: PLB3

88. LPI phospholipase B (18:1), cell envelope
   H2O + 1-acylglycerophosphoinositol (18:1) => 2 H+ + oleate + 1-(sn-glycero-3-phospho)-1D-myo-inositol  (cytoplasm)
   Genes: PLB3
   Note: model.S(600,1755) curated (PR #222)

89. PG phospholipase C (1-16:0, 2-16:1), mitochondrial membrane
   H2O + phosphatidylglycerol (1-16:0, 2-16:1) => 2 H+ + glycerol 3-phosphate + diglyceride (1-16:0, 2-16:1)  (cytoplasm)
   Genes: PGC1
   Note: model.S(1588,1772) curated (PR #222)

90. phosphatidylglycerolphosphate synthase (1-18:0, 2-16:1), mitochondrial membrane
   CDP-diacylglycerol (1-18:0, 2-16:1) + glycerol 3-phosphate => CMP + 3-(3-sn-phosphatidyl)-sn-glycerol 1-phosphate (1-18:0, 2-16:1)  (cytoplasm)
   Genes: PGS1
   Note: model.S(1588,1230) curated (PR #222)

91. PGP phosphatase (1-18:0, 2-16:1), mitochondrial membrane
   3-(3-sn-phosphatidyl)-sn-glycerol 1-phosphate (1-18:0, 2-16:1) + H2O => 2 H+ + phosphate + phosphatidylglycerol (1-18:0, 2-16:1)  (cytoplasm)
   Genes: GEP4
   Note: model.S(1588,1236) curated (PR #222)

92. CL synthase (1-18:1, 2-16:1, 3-18:0, 4-16:1), mitochondrial membrane
   CDP-diacylglycerol (1-18:1, 2-16:1) + phosphatidylglycerol (1-18:0, 2-16:1) => 2 H+ + CMP + cardiolipin (1-18:1, 2-16:1, 3-18:0, 4-16:1)  (cytoplasm)
   Genes: CRD1
   Note: model.S(1588,1260) curated (PR #222)

93. PG phospholipase C (1-18:0, 2-16:1), mitochondrial membrane
   H2O + phosphatidylglycerol (1-18:0, 2-16:1) => 2 H+ + glycerol 3-phosphate + diglyceride (1-18:0, 2-16:1)  (cytoplasm)
   Genes: PGC1
   Note: model.S(1588,1774) curated (PR #222)

94. phosphatidylglycerolphosphate synthase (1-16:0, 2-18:1), mitochondrial membrane
   CDP-diacylglycerol (1-16:0, 2-18:1) + glycerol 3-phosphate => CMP + 3-(3-sn-phosphatidyl)-sn-glycerol 1-phosphate (1-16:0, 2-18:1)  (cytoplasm)
   Genes: PGS1
   Note: model.S(1588,1232) curated (PR #222)

95. PGP phosphatase (1-16:0, 2-18:1), mitochondrial membrane
   3-(3-sn-phosphatidyl)-sn-glycerol 1-phosphate (1-16:0, 2-18:1) + H2O => 2 H+ + phosphate + phosphatidylglycerol (1-16:0, 2-18:1)  (cytoplasm)
   Genes: GEP4
   Note: model.S(1588,1238) curated (PR #222)

96. PG phospholipase C (1-16:0, 2-18:1), mitochondrial membrane
   H2O + phosphatidylglycerol (1-16:0, 2-18:1) => 2 H+ + glycerol 3-phosphate + diglyceride (1-16:0, 2-18:1)  (cytoplasm)
   Genes: PGC1
   Note: model.S(1588,1776) curated (PR #222)

97. PG phospholipase C (1-16:1, 2-16:1), mitochondrial membrane
   H2O + phosphatidylglycerol (1-16:1, 2-16:1) => 2 H+ + glycerol 3-phosphate + diglyceride (1-16:1, 2-16:1)  (cytoplasm)
   Genes: PGC1
   Note: model.S(1588,1773) curated (PR #222)

98. PG phospholipase C (1-18:1, 2-16:1), mitochondrial membrane
   H2O + phosphatidylglycerol (1-18:1, 2-16:1) => 2 H+ + glycerol 3-phosphate + diglyceride (1-18:1, 2-16:1)  (cytoplasm)
   Genes: PGC1
   Note: model.S(1588,1775) curated (PR #222)

99. PG phospholipase C (1-16:1, 2-18:1), mitochondrial membrane
   H2O + phosphatidylglycerol (1-16:1, 2-18:1) => 2 H+ + glycerol 3-phosphate + diglyceride (1-16:1, 2-18:1)  (cytoplasm)
   Genes: PGC1
   Note: model.S(1588,1777) curated (PR #222)

100. PC phospholipase D (1-18:1, 2-16:1), cell envelope
   H+ + H2O + phosphatidylcholine (1-18:1, 2-16:1) => choline + phosphatidate (1-18:1, 2-16:1)  (cytoplasm)
   Genes: SPO14
   Note: model.S(600,1781) curated (PR #222)

101. PC phospholipase D (1-16:1, 2-18:1), cell envelope
   H+ + H2O + phosphatidylcholine (1-16:1, 2-18:1) => choline + phosphatidate (1-16:1, 2-18:1)  (cytoplasm)
   Genes: SPO14
   Note: model.S(600,1783) curated (PR #222)

102. PC phospholipase D (1-18:0, 2-18:1), cell envelope
   H+ + H2O + phosphatidylcholine (1-18:0, 2-18:1) => choline + phosphatidate (1-18:0, 2-18:1)  (cytoplasm)
   Genes: SPO14
   Note: model.S(600,1784) curated (PR #222)

103. MLCL (2-16:1, 3-16:1, 4-16:1):PC (1-16:1, 2-18:1) acyltransferase, mitochondrial membrane
   monolysocardiolipin (2-16:1, 3-16:1, 4-16:1) + phosphatidylcholine (1-16:1, 2-18:1) <=> cardiolipin (1-18:1, 2-16:1, 3-16:1, 4-16:1) + 1-acylglycerophosphocholine (16:1)  (cytoplasm)
   Genes: TAZ1

104. MLCL (1-18:1, 2-16:1, 4-16:1):PC (1-16:1, 2-16:1) acyltransferase, mitochondrial membrane
   monolysocardiolipin (1-18:1, 2-16:1, 4-16:1) + phosphatidylcholine (1-16:1, 2-16:1) <=> cardiolipin (1-18:1, 2-16:1, 3-16:1, 4-16:1) + 1-acylglycerophosphocholine (16:1)  (cytoplasm)
   Genes: TAZ1

105. lysoPC acyltransferase (1-16:1, 2-16:1), mitochondrial membrane
   1-acylglycerophosphocholine (16:1) + palmitoleoyl-CoA(4-) => phosphatidylcholine (1-16:1, 2-16:1) + CoA  (cytoplasm)

106. lysoPC acyltransferase (1-16:1, 2-18:1), mitochondrial membrane
   1-acylglycerophosphocholine (16:1) + oleoyl-CoA => phosphatidylcholine (1-16:1, 2-18:1) + CoA  (cytoplasm)

107. MLCL (1-18:1, 2-16:1, 4-16:1):PC (1-18:0, 2-18:1) acyltransferase, mitochondrial membrane
   monolysocardiolipin (1-18:1, 2-16:1, 4-16:1) + phosphatidylcholine (1-18:0, 2-18:1) <=> cardiolipin (1-18:1, 2-16:1, 3-18:1, 4-16:1) + 1-acylglycerophosphocholine (18:0)  (cytoplasm)
   Genes: TAZ1

108. lysoPC acyltransferase (1-18:0, 2-16:1), mitochondrial membrane
   1-acylglycerophosphocholine (18:0) + palmitoleoyl-CoA(4-) => phosphatidylcholine (1-18:0, 2-16:1) + CoA  (cytoplasm)

109. lysoPC acyltransferase (1-18:0, 2-18:1), mitochondrial membrane
   1-acylglycerophosphocholine (18:0) + oleoyl-CoA => phosphatidylcholine (1-18:0, 2-18:1) + CoA  (cytoplasm)